phaeogem Phytophthora infestans: L-lysine degradation II (L-pipecolate pathway)
Organism: Phytophthora infestans
3 reactions and 4 genes.

1. 2-aminoadipate transaminase (2-AMINOADIPATE-AMINOTRANSFERASE-RXN)
   L-2-aminoadipate + 2-oxoglutarate ⇌ L-glutamate + 2-oxoadipate  (cytosol)
   Genes: (PITG_17094T0) or (PITG_10590T0) or (PITG_14639T0)

2. L-Pipecolate:oxygen 1,6-oxidoreductase (L-PIPECOLATE-OXIDASE-RXN)
   L-pipecolate + dioxygen → H+ + 1-piperideine 6-carboxylate + hydrogen peroxide  (cytosol)
   Genes: PITG_18972T0

3. 6-Amino-2-oxohexanoate cyclation (RXN-8172)
   H+ + 1-piperideine-2-carboxylate + H2O ⇌ 6-amino-2-oxohexanoate  (cytosol)

Genes: PITG_17094T0, PITG_10590T0, PITG_14639T0, PITG_18972T0